Nicotinate and nicotinamide metabolism in Saccharomyces cerevisiae S288C
Subsystem of The Consensus Genome-Scale Metabolic Model of Yeast (hongzhonglu/digital_cell_course), a genome-scale metabolic model of Saccharomyces cerevisiae S288C. It holds 13 reactions and 12 genes.

- CMP + H2O => cytidine + phosphate in the cytoplasm. 5'-nucleotidase (CMP) (EC 3.1.3.-), encoded by PHM8 or SDT1. PMID 11934891, 23670538. KEGG R00511; MetaNetX MNXR102034.
- H2O + UMP => phosphate + uridine in the cytoplasm. 5'-nucleotidase (UMP) (EC 3.1.3.-), encoded by PHM8 or SDT1. PMID 11934891, 23670538. KEGG R00963; MetaNetX MNXR102032.
- ATP + NAD => ADP + H+ + NADP(+) in the cytoplasm. NAD kinase (EC 2.7.1.23, 2.7.1.86), encoded by YEF1 or UTR1. PMID 15978040. KEGG R00104; MetaNetX MNXR101882.
- ATP + NAD => ADP + H+ + NADP(+) in the mitochondrion. NAD kinase (EC 2.7.1.23, 2.7.1.86), encoded by YEF1 or UTR1 or POS5. PMID 15978040. KEGG R00104; MetaNetX MNXR101882.
- ATP + NADH => ADP + H+ + NADPH in the cytoplasm. NADH kinase (EC 2.7.1.23, 2.7.1.86), encoded by YEF1 or UTR1. PMID 15978040. KEGG R00105; MetaNetX MNXR106390.
- ATP + NADH => ADP + H+ + NADPH in the mitochondrion. NADH kinase mitochondrial (EC 2.7.1.23, 2.7.1.86), encoded by YEF1 or UTR1 or POS5. PMID 15978040. KEGG R00105; MetaNetX MNXR106390.
- ATP + H+ + NMN => diphosphate + NAD in the cytoplasm. nicotinamide-nucleotide adenylyltransferase (EC 2.7.7.1, 2.7.7.18), encoded by POF1 or NMA1. PMID 15078171. KEGG R00137; MetaNetX MNXR95841.
- ATP + H+ + NMN => diphosphate + NAD in the nucleus. nicotinamide-nucleotide adenylyltransferase (EC 2.7.7.1, 2.7.7.18), encoded by NMA2 or NMA1. PMID 15078171. KEGG R00137; MetaNetX MNXR95841.
- 2 H+ + PRPP + quinolinate => CO2 + diphosphate + nicotinic acid D-ribonucleotide in the cytoplasm. nicotinate-nucleotide diphosphorylase (carboxylating) (EC 2.4.2.19), encoded by BNA6. KEGG R03348; MetaNetX MNXR101980.
- ATP + H+ + nicotinic acid D-ribonucleotide => deamido-NAD(+) + diphosphate in the cytoplasm. nicotinate-nucleotide adenylyltransferase (EC 2.7.7.1, 2.7.7.18), encoded by NMA2 or NMA1. PMID 15078171. KEGG R03005; MetaNetX MNXR101978.
- ATP + deamido-NAD(+) + H2O + L-glutamine => AMP + diphosphate + H+ + L-glutamate + NAD in the cytoplasm. NAD synthase (EC 6.3.5.1), encoded by QNS1. PMID 12771147. KEGG R00257; MetaNetX MNXR97678.
- nicotinamide riboside + phosphate => alpha-D-ribose 1-phosphate(2-) + H+ + nicotinamide in the cytoplasm. purine-nucleoside phosphorylase (EC 2.4.2.1, 2.4.2.28, 3.2.2.3), encoded by PNP1. PMID 17482543. KEGG R02294; MetaNetX MNXR103048.
- nicotinamide + S-adenosyl-L-methionine => 1-methylnicotinamide + S-adenosyl-L-homocysteine in the cytoplasm. nicotinamide N-methyltransferase (EC 2.1.1.-), encoded by NNT1. PMID 12736687. KEGG R01269; MetaNetX MNXR101981.

Genes: PHM8, SDT1, YEF1, UTR1, POS5, QNS1, NNT1, POF1, NMA1, NMA2, BNA6, PNP1